S97_minglc_871_04-11-2021 (andreas-wagner-uzh/community-assembly-2022): Riboflavin metabolism
Organism: an organism or community that the file does not name
3 reactions.
The model file names no subsystems; reactions are grouped by the subsystem or pathway that their identifiers have in BiGG, VMH, KEGG or MetaCyc, so a group may be only a fragment of its pathway.

1. 6,7-Dimethyl-8-(1-D-ribityl)lumazine:6,7-dimethyl-8-(1-D-ribityl)
   4r5au + db4p → 2 H2O + Phosphate + dmlz  (cytosol)

2. FAD nucleotidohydrolase
   H2O + FAD → AMP + fmn  (cytosol)

3. CTP:riboflavin 5'-phosphotransferase
   CTP + Riboflavin → fmn + cdp  (cytosol)